1199191.3 (emmamglass/PATHGENN): Caprolactam degradation
Organism: Legionella pneumophila subsp. pneumophila str. Thunder Bay
3 reactions and 6 genes.
The model file names no subsystems; reactions are grouped by the subsystem or pathway that their identifiers have in BiGG, VMH, KEGG or MetaCyc, so a group may be only a fragment of its pathway.
Identifiers like kphy:AOZ06_24390 are KEGG genes, often of other species, which seem to stand in for this genome's matching genes.

1. epsilon-Caprolactone lactonohydrolase, EC 3.1.1.-, 3.1.1.17
   2-Oxepanone + H2O -> 6-Hydroxyhexanoate + H+  (cytosol)
   Genes: kphy:AOZ06_24390 or lmoi:VV02_08280 or mrm:A7982_12321

2. rxn04754, EC 1.14.15.-
   Cyclohexane + NADH + O2 + H+ -> Hexalin + H2O + NAD  (cytosol)
   Genes: lpn:lpg2997

3. N-cyclohexylformamide hydro-lyase, EC 4.2.1.103
   N-Cyclohexylformamide + H+ <-> Cyclohexyl isocyanide + H2O  (cytosol)
   Genes: pla:Plav_0469 or lpu:LPE509_01974